sve_target_model_sco (kaist-sbml/gem): Glycerolipid metabolism
Organism: an organism or community that the file does not name
6 reactions and 11 genes.

1. Digalactosyl-diacylglycerol galactohydrolase
   H2O + Digalactosyl-diacylglycerol <=> 1,2-Diacyl-3-beta-D-galactosyl-sn-glycerol + D-Galactose  (cytoplasm)
   Genes: SVEN_RS19195 or SVEN_RS06145 or SVEN_RS33465 or SVEN_RS25890

2. ATP:1,2-diacylglycerol 3-phosphotransferase
   Phosphatidate + H+ + ADP <=> ATP + 1,2-diacyl-sn-glycerol  (cytoplasm)
   Genes: SVEN_RS24355

3. 1,2-diacyl-sn-glycerol acylhydrolase
   Fatty + 1-Acylglycerol <=> 1,2-diacyl-sn-glycerol + H2O  (cytoplasm)
   Genes: SVEN_RS22225 or SVEN_RS06630 or SVEN_RS00945

4. triacylglycerol acylhydrolase
   H2O + a triacylglycerol <=> Fatty + H+ + 1,2-diacyl-sn-glycerol  (cytoplasm)
   Genes: SVEN_RS22225 or SVEN_RS06630 or SVEN_RS00945

5. acyl-CoA:1-acyl-sn-glycerol-3-phosphate 2-O-acyltransferase
   Phosphatidate + Coenzyme A <=> 1-acyl-sn-glycerol 3-phosphate + acyl-CoA  (cytoplasm)
   Genes: SVEN_RS26060 or SVEN_RS00905

6. D-Glyceraldehyde:NAD+ oxidoreductase
   H2O + Nicotinamide adenine dinucleotide + D-Glyceraldehyde <=> Nicotinamide adenine dinucleotide - reduced + (R)-Glycerate + 2 H+  (cytoplasm)
   Genes: SVEN_RS17835